Gut microbiome atlas model msp_0573, a genome-scale metabolic model of Eggerthella lenta (metagenomic species pangenome msp_0573): subsystems with one or two reactions
The model file names no subsystems; reactions are grouped by the subsystem or pathway that their identifiers have in BiGG, VMH, KEGG or MetaCyc, so a group may be only a fragment of its pathway.

(aminomethyl)phosphonate degradation
1. Pyrophosphate phosphohydrolase (rxn00001), EC 3.6.1.1
   H2O + PPi -> 2 Phosphate + 2 H+  (cytosol)

pyruvate fermentation to acetate and lactate I
1. pyruvate:NAD+ 2-oxidoreductase (CoA-acetylating) (rxn00154), EC 1.2.4.1, 1.8.1.4, 2.3.1.12, 1.2.1.51
   NAD + CoA + Pyruvate -> NADH + CO2 + Acetyl-CoA  (cytosol)

Carbon fixation pathways in prokaryotes
1. (3S)-Citryl-CoA oxaloacetate-lyase (rxn00259), EC 4.1.3.34
   Acetyl-CoA + Oxaloacetate -> (3S)-Citryl-CoA  (cytosol)

Synthesis and degradation of ketone bodies
1. (S)-3-Hydroxy-3-methylglutaryl-CoA acetoacetate-lyase (rxn00991), EC 4.1.3.4
   HMG-CoA <-> Acetyl-CoA + Acetoacetate  (cytosol)
2. Succinyl-CoA:3-oxo-acid CoA-transferase (rxn00290), EC 2.8.3.5
   Succinyl-CoA + Acetoacetate <-> Succinate + Acetoacetyl-CoA  (cytosol)

superpathway of chorismate metabolism
1. GTP 7,8-8,9-dihydrolase (rxn00299), EC 3.5.4.16
   H2O + GTP -> Formate + H+ + 7,8-Dihydroneopterin 3'-triphosphate  (cytosol)

S-methyl-5-thio-alpha-D-ribose 1-phosphate degradation II
1. O-Acetyl-L-homoserine acetate-lyase (adding methanethiol) (rxn00453), EC 2.5.1.49, 4.2.99.10
   MTTL + O-Acetyl-L-homoserine -> Acetate + L-Methionine + H+  (cytosol)

pentose phosphate pathway (oxidative branch) I
1. D-Glucose-6-phosphate:NADP+ 1-oxoreductase (rxn00604), EC 1.1.1.49
   NADP + D-glucose-6-phosphate <-> NADPH + H+ + 6-phospho-D-glucono-1-5-lactone  (cytosol)

trehalose biosynthesis I
1. UDPglucose:D-glucose-6-phosphate 1-alpha-D-glucosyltransferase (rxn00605), EC 2.4.1.15
   UDP-glucose + D-glucose-6-phosphate <-> UDP + Trehalose 6-phosphate  (cytosol)

beta-alanine biosynthesis II
1. Propanoate:CoA ligase (AMP-forming) (rxn00674), EC 6.2.1.17, 6.2.1.1
   ATP + CoA + H+ + Propionate -> PPi + AMP + Propionyl-CoA  (cytosol)

glycerol degradation V
1. Phosphoenolpyruvate:glycerone phosphotransferase (rxn00745), EC 2.7.1.121
   Phosphoenolpyruvate + Glycerone -> Pyruvate + Glycerone-phosphate  (cytosol)

Carbon fixation in photosynthetic organisms
1. D-Fructose 6-phosphate:D-glyceraldehyde-3-phosphate glycolaldehyde (rxn00785), EC 2.2.1.1
   D-fructose-6-phosphate + Glyceraldehyde3-phosphate <-> D-Xylulose5-phosphate + D-Erythrose4-phosphate  (cytosol)
2. Sedoheptulose 1,7-bisphosphate D-glyceraldehyde-3-phosphate-lyase (rxn01334), EC 4.1.2.13
   Sedoheptulose 1,7-bisphosphate <-> Glycerone-phosphate + D-Erythrose4-phosphate  (cytosol)

superpathway of (Kdo)2-lipid A biosynthesis
1. D-Arabinose-5-phosphate ketol-isomerase (rxn01117), EC 5.3.1.13
   D-Arabinose5-phosphate <-> D-Ribulose5-phosphate  (cytosol)

succinoglycan biosynthesis
1. UDP galactose:undecaprenyl-phosphate galactose phosphotransferase (rxn01119), EC 2.7.8.6
   UDP-galactose + Undecaprenylphosphate <-> UMP + alpha-D-Galactosyl-diphosphoundecaprenol  (cytosol)

L-idonate degradation
1. D-Gluconate:NAD+ 5-oxidoreductase (rxn01276), EC 1.1.1.69
   NADH + H+ + 5-Dehydrogluconate -> NAD + GLCN  (cytosol)
2. D-Gluconate:NADP+ 5-oxidoreductase (rxn01278), EC 1.1.1.69
   NADPH + H+ + 5-Dehydrogluconate -> NADP + GLCN  (cytosol)

sedoheptulose bisphosphate bypass
1. ATP:Sedoheptulose 7-phosphate 1-phosphotransferase (rxn01343), EC 2.7.1.11
   ATP + Sedoheptulose7-phosphate -> ADP + Sedoheptulose 1,7-bisphosphate  (cytosol)

Caprolactam degradation
1. cyclohexanol:NAD+ oxidoreductase (rxn01597), EC 1.1.1.90, 1.1.1.245
   NADH + H+ + Cyclohexanone -> NAD + Hexalin  (cytosol)
2. dicarboxylate acyl-coa dehydrogenase (c6:0) (rxn04752), EC 1.3.99.-
   FADH2 + 5-Carboxy-2-pentenoyl-CoA -> FAD + Adipyl-CoA  (cytosol)

L-lysine biosynthesis I
1. L-Aspartate-4-semialdehyde hydro-lyase (adding pyruvate and (rxn01644), EC 4.2.1.52
   Pyruvate + L-Aspartate4-semialdehyde -> 2 H2O + H+ + Dihydrodipicolinate  (cytosol)

C5-Branched dibasic acid metabolism
1. L-Citramalyl-CoA hydro-lyase (rxn01805), EC 4.2.1.56
   L-Citramalyl-CoA <-> H2O + Itaconyl-CoA  (cytosol)

Cyanoamino acid metabolism
1. amygdalin beta-glucosidase (rxn02139), EC 3.2.1.117
   H2O + (R)-Amygdalin -> D-Glucose + (R)-Prunasin  (cytosol)
2. (R)-Prunasin beta-D-glucohydrolase (rxn01860), EC 3.2.1.118
   H2O + (R)-Prunasin -> D-Glucose + Mandelonitrile  (cytosol)

phenylmercury acetate degradation
1. Hg:NADP+ oxidoreductase (rxn02021), EC 1.16.1.1
   NADP + Hg -> NADPH + H+ + Hg2+  (cytosol)

Tropane, piperidine and pyridine alkaloid biosynthesis
1. pseudotropine:NADP+ 3-oxidoreductase (rxn02033), EC 1.1.1.206, 1.1.1.236
   NADPH + H+ + Tropinone -> NADP + Tropine  (cytosol)
2. (E)-cinnamoyl-CoA:(R)-phenyllactate CoA-transferase (rxn07603), EC 2.8.3.17
   PLCT + (E)-Cinnamoyl-CoA <-> (E)-Cinnamate + (R)-Phenyllactyl-CoA  (cytosol)

Biosynthesis of siderophore group nonribosomal peptides
1. Isochorismate pyruvate-hydrolase (rxn02177), EC 3.3.2.1
   H2O + Isochorismate -> Pyruvate + 2,3-Dihydroxy-2,3-dihydrobenzoate  (cytosol)

Lysine degradation
1. 4-Trimethylammoniobutanal:NAD+ 1-oxidoreductase (rxn02350), EC 1.2.1.3, 1.2.1.47
   H2O + NAD + 4-Trimethylammoniobutanal -> NADH + 2 H+ + gamma-butyrobetaine  (cytosol)
2. 5,10-Methylenetetrahydrofolate:glycine hydroxymethyltransferase (rxn02351), EC 2.1.2.1, 4.1.2.-
   Glycine + 4-Trimethylammoniobutanal <-> 3-Hydroxy-N6,N6,N6-trimethyl-L-lysine  (cytosol)

superpathway of seleno-compound metabolism
1. O3-Acetyl-L-serine acetate-lyase (adding hydrogen sulfide) (rxn02571), EC 2.5.1.47
   O-Acetyl-L-serine + Selenide <-> Acetate + H+ + Selenocysteine  (cytosol)

lactose degradation II
1. 3-Ketolactose galactohydrolase (rxn03273), EC 3.2.1.23
   H2O + 3-Ketolactose -> beta-D-Glucose + 3-Keto-beta-D-galactose  (cytosol)

Phenylpropanoid biosynthesis
1. beta-D-Glucosyl-2-coumarinate glucohydrolase (rxn03402), EC 3.2.1.21
   H2O + beta-D-Glucosyl-2-coumarinate -> D-Glucose + 2-Coumarinate  (cytosol)

Styrene degradation
1. 2-Hydroxy-6-oxoocta-2,4,7-trienoate formylhydrolase (rxn03663), EC 3.7.1.9
   H2O + 2-Hydroxy-6-oxoocta-2,4,7-trienoate -> H+ + Acrylate + Oxopent-4-enoate  (cytosol)
2. AMID5 (rxn03839), EC 3.5.1.4
   H2O + Acrylamide -> NH3 + Acrylate  (cytosol)

Ethylbenzene degradation
1. rxn03796, EC 2.3.1.16, 2.3.1.-
   CoA + Benzoyl acetyl-CoA -> Acetyl-CoA + Benzoyl-CoA  (cytosol)

Polyketide sugar unit biosynthesis
1. rxn03807, EC 4.2.1.-, 4.2.1.159
   dTDP-4-oxo-6-deoxy-D-glucose -> H2O + dTDP-3,4-dioxo-2,6-dideoxy-D-glucose  (cytosol)
2. rxn04290, EC 4.2.1.-
   dTDP-4-oxo-6-deoxy-D-glucose -> H2O + H+ + dTDP 1-ester with (6R)-5,6-dihydro-4-hydroxy-6-methyl-5-oxo-2H-pyran  (cytosol)

unsaturated, even numbered fatty acid beta-oxidation
1. rxn03874, EC 4.2.1.17
   H2O + Crotonyl-CoA <-> 3-Hydroxybutanoyl-CoA  (cytosol)

Lipopolysaccharide biosynthesis
1. D-glycero-D-manno-heptose 1,7-bisphosphate phosphatase (rxn03919), EC 3.1.-.-
   H2O + D-Glycero-D-manno-heptose1-7-bisphosphate -> Phosphate + H+ + D-Glycero-D-manno-heptose1-phosphate  (cytosol)

Butirosin and neomycin biosynthesis
1. FMNH2:NAD+ oxidoreductase (rxn03974), EC 1.5.1.29
   NADH + FMN + H+ -> NAD + FMNH2  (cytosol)
2. FMNH2:NADP+ oxidoreductase (rxn03975), EC 1.5.1.29
   NADPH + FMN + H+ -> NADP + FMNH2  (cytosol)

Xylene degradation
1. 2-Hydroxy-5-methyl-cis,cis-muconic-semialdehyde formylhydrolase (rxn04096), EC 3.7.1.9
   H2O + 2-Hydroxy-5-methyl-cis,cis-muconic semialdehyde -> Formate + H+ + 2-Hydroxy-cis-hex-2,4-dienoate  (cytosol)

Biosynthesis of ansamycins
1. sedoheptulose-7-phosphate:D-glyceraldehyde-3-phosphate (rxn04443), EC 2.2.1.1
   ribose-5-phosphate + Aminofructose 6-phosphate -> Sedoheptulose7-phosphate + Iminoerythrose 4-phosphate  (cytosol)

Biosynthesis of vancomycin group antibiotics
1. rxn04475, EC 2.6.1.103
   L-Tyrosine + 4-Hydroxybenzoylformate <-> p-hydroxyphenylpyruvate + L-4-Hydroxyphenylglycine  (cytosol)
2. rxn04483
   Pyridoxamine phosphate + 3,5-Dihydroxyphenylglyoxylate <-> Pyridoxal phosphate + 3,5-Dihydroxy-phenylglycine  (cytosol)

Naphthalene degradation
1. alcohol:NAD+ oxidoreductase (rxn04726), EC 1.1.1.1
   NADH + H+ + 1-Naphthaldehyde -> NAD + 1-Naphthalenemethanol  (cytosol)
2. alcohol:NAD+ oxidoreductase (rxn04736), EC 1.1.1.1
   NADH + H+ + 2-Naphthaldehyde -> NAD + (2-Naphthyl)methanol  (cytosol)

Metabolism of xenobiotics by cytochrome P450
1. 1,2-Dihydronaphthalene-1,2-diol dehydrogenase (rxn04822), EC 1.3.1.20
   NADP + 1,2-Dihydronaphthalene-1,2-diol -> NADPH + H+ + 1,2-Naphthalenediol  (cytosol)

Arachidonic acid metabolism
1. Glutathione: 5-HPETE oxidoreductase (rxn04840), EC 1.11.1.9
   2 GSH + 5(S)-HPETE -> H2O + Oxidized glutathione + 5-HETE  (cytosol)
2. Glutathione: 15-HPETE oxidoreductase (rxn04841), EC 1.11.1.9
   2 GSH + 15(S)-HPETE -> H2O + Oxidized glutathione + 15(S)-HETE  (cytosol)

adenosylcobalamin biosynthesis II (aerobic)
1. S-adenosyl-L-methionine:precorrin-1 C-methyltransferase (rxn05006), EC 2.1.1.107
   S-Adenosyl-homocysteine + H+ + Precorrin 2 -> S-Adenosyl-L-methionine + Precorrin 1  (cytosol)
2. S-adenosyl-L-methionine:uroporphyrinogen-III C-methyltransferase (rxn05005), EC 2.1.1.107
   S-Adenosyl-homocysteine + H+ + Precorrin 1 -> S-Adenosyl-L-methionine + UroporphyrinogenIII  (cytosol)

glycine betaine biosynthesis IV (from glycine)
1. S-adenosyl-L-methionine:sarcosine N-methyltransferase (rxn05010), EC 2.1.1.156, 2.1.1.157
   S-Adenosyl-L-methionine + Sarcosine -> S-Adenosyl-homocysteine + H+ + Dimethylglycine  (cytosol)

kojibiose degradation
1. 2-alpha-D-glucosyl-D-glucose:phosphate beta-D-glucosyltransferase (rxn05025), EC 2.4.1.230
   Phosphate + H+ + 2-alpha-D-Glucosyl-D-glucose <-> D-Glucose + beta-D-Glucose 1-phosphate  (cytosol)

long-chain fatty acid activation
1. fatty-acid--CoA ligase (tetradecanoate) (rxn05736), EC 6.2.1.3
   ATP + CoA + H+ + Myristic acid -> PPi + AMP + Myristoyl-CoA  (cytosol)

hydrogen oxidation II (aerobic, NAD)
1. Hydrogen:NAD+ oxidoreductase (rxn05887), EC 1.12.1.2
   NAD + H2 -> NADH + H+  (cytosol)

N-Glycan biosynthesis
1. GDPmannose:dolichyl-phosphate O-beta-D-mannosyltransferase (rxn05918), EC 2.4.1.83
   GDP-mannose + Dolichyl phosphate <-> GDP + Dolichyl phosphate D-mannose  (cytosol)

Ether lipid metabolism
1. Acetyl-CoA:1-alkyl-sn-glycero-3-phosphate 2-O-acetyltransferase (rxn06664), EC 2.3.1.51
   Acyl-CoA + 1-Alkyl-sn-glycero-3-phosphate -> CoA + 2-Acyl-1-alkyl-sn-glycero-3-phosphate  (cytosol)

arsenate detoxification I (glutaredoxin)
1. S-adenosyl-L-methionine:methylarsonite As-methyltransferase (rxn06966), EC 2.1.1.137
   S-Adenosyl-L-methionine + Methylarsonite <-> S-Adenosyl-homocysteine + 2 H+ + Cacodylate  (cytosol)

Penicillin and cephalosporin biosynthesis
1. Penicillin hydrolase (rxn07099), EC 3.5.2.6
   H2O + Penam -> H+ + Penicilloic acid  (cytosol)

hydrogen oxidation III (anaerobic, NADP)
1. hydrogen:NADP+ oxidoreductase (rxn07200), EC 1.12.1.2
   NADP + H2 -> NADPH + H+  (cytosol)

UREA CYCLE
1. rxn07456, EC 6.3.5.5
   2 ATP + NH3 + H2CO3 -> 2 ADP + Phosphate + H+ + Carbamoylphosphate  (cytosol)

vancomycin resistance I
1. D-Ala-D-Ala dipeptidase (rxn07466), EC 3.4.13.22, 3.4.17.14
   H2O + Ala-Ala <-> 2 D-Alanine  (cytosol)

Biosynthesis of unsaturated fatty acids
1. rxn07573, EC 1.1.1.-
   NADPH + H+ + 3-Oxostearoyl-CoA -> NADP + 3-Hydroxystearoyl-CoA  (cytosol)

enterobacterial common antigen biosynthesis
1. UDP-N-acetylglucosamine:undecaprenylphosphate N-acetylglucosamine -1-phosphate transferase (rxn08040), EC 2.7.8.33
   UDP-N-acetylglucosamine + Undecaprenylphosphate <-> UMP + Undecaprenyl diphospho N-acetyl-glucosamine  (cytosol)

superpathway of cytosolic glycolysis (plants), pyruvate dehydrogenase and TCA cycle
1. 2-Oxogluterate dehydrogenase (rxn08094), EC 1.2.4.2, 1.8.1.4, 2.3.1.61
   NAD + CoA + 2-Oxoglutarate -> NADH + CO2 + Succinyl-CoA  (cytosol)

superpathway of fatty acid biosynthesis II (plant)
1. enoyl-[acyl-carrier-protein] reductase (NADH) (n-C16:0) (rxn08392), EC 1.3.1.9
   NADH + H+ + (2E)-Hexadecenoyl-[acp] -> NAD + Palmitoyl-ACP  (cytosol)

superpathway of branched chain amino acid biosynthesis
1. ketol-acid reductoisomerase (2-Acetolactate) (rxn08764), EC 1.1.1.86
   NADPH + H+ + 2-Aceto-2-hydroxybutanoate -> NADP + 2,3-Dihydroxy-3-methylvalerate  (cytosol)

superpathway of phospholipid biosynthesis I (bacteria)
1. stearoyl-glycerol-3-phosphate O-acyltransferase (rxn10204), EC 2.3.1.15
   Glycerol-3-phosphate + strcoa -> CoA + 1-octadecanoyl-sn-glycerol 3-phosphate  (cytosol)

1,5-anhydrofructose degradation
1. 1,5-anhydro-D-mannitol:NADP+ oxidoreductase (rxn11728), EC 1.1.1.292
   NADPH + H+ + 1,5-Anhydro-D-fructose -> NADP + 1,5-Anhydro-D-mannitol  (cytosol)

ketogluconate metabolism
1. 2-dehydro-L-idonate:NADP+ 5-oxidoreductase (rxn14063), EC 1.1.1.274
   NADP + L-Sorbosonate <-> NADPH + H+ + 2,5-diketo-D-gluconate  (cytosol)

ATP biosynthesis
1. ATP synthase (four protons for one ATP) (periplasm) (rxn08173), EC 3.6.3.14, 7.1.2.2
   ADP [cytosol] + Phosphate [cytosol] + 4 H+ [extracellularC] -> H2O [cytosol] + ATP [cytosol] + 3 H+ [cytosol]

L-leucine degradation I
1. 4-Methyl-2-oxopentanoate:NAD+ oxidoreductase (rxn01207_1), EC 1.2.1.25
   ADP + Phosphate + Isovaleryl-CoA -> ATP + CoA + Isovaleric acid  (cytosol)